Valine, leucine, and isoleucine metabolism in Homo sapiens
Subsystem of m1GEM (ssbio/Alveolar-Macrophage), a genome-scale metabolic model of Homo sapiens. It holds 34 reactions and 36 genes.

1. L-Valine:2-oxoglutarate aminotransferase, EC 2.6.1.42
   AKG + valine => 3-methyl-2-oxobutyrate + glutamate  (cytosol)
   Genes: BCAT1

2. Formation of 2-Hydroxy-Isovalerate, EC 1.1.1.27
   3-methyl-2-oxobutyrate + H+ + NADH <=> NAD+ + 2-Hydroxy-Isovalerate  (cytosol)
   Genes: LDHB or LDHA or LDHC or LDHAL6B
   Evidence: PMID 1429566
   Note: https://www.springer.com/gp/book/9789400957800

3. L-Leucine:2-oxoglutarate aminotransferase, EC 2.6.1.42
   AKG + isoleucine => 2-oxo-3-methylvalerate + glutamate  (cytosol)
   Genes: BCAT1

4. Formation of 2-Hydroxy-3-Methyl-Valerate, EC 1.1.1.27
   2-oxo-3-methylvalerate + H+ + NADH <=> NAD+ + 2-Hydroxy-3-Methyl-Valerate  (cytosol)
   Genes: LDHB or LDHA or LDHC or LDHAL6B
   Evidence: PMID 1429566
   Note: https://www.springer.com/gp/book/9789400957800

5. (S)-Methylmalonate semialdehyde:NAD+ oxidoreductase, EC 1.2.1.3
   2-methyl-3-oxopropanoate + H2O + NAD+ => 2 H+ + methylmalonate + NADH  (cytosol)
   Genes: ALDH3A2 or ALDH2 or ALDH1B1 or ALDH9A1 or ALDH7A1
   Evidence: PMID 10947204, 10989432, 1527093, 16683190, 8120000, 8155713, 8634152, 9787093

6. 2-methylpropanoyl-CoA:enzyme N6-(dihydrolipoyl)lysine S-(2-methylpropanoyl)transferase, EC 2.3.1.168
   CoA + S-(2-methylpropanoyl)-dihydrolipoamide <=> dihydrolipoamide + isobutyryl-CoA  (mitochondria)
   Genes: DBT
   Evidence: PMID 9665099, 2699399

7. L-Leucine:2-oxoglutarate aminotransferase, EC 2.6.1.42, 2.6.1.6
   AKG + leucine => 4-methyl-2-oxopentanoate + glutamate  (cytosol)
   Genes: BCAT1

8. MAR06924, EC 1.13.11.-
   4-methyl-2-oxopentanoate + O2 => beta-hydroxy-beta-methylbutyrate + CO2  (cytosol)
   Genes: ALOXE3 or ALOX12B
   Evidence: PMID 11027593

9. (S)-3-Hydroxyisobutyryl-CoA hydro-lyase, EC 4.2.1.17
   H2O + methacrylyl-CoA => 3-hydroxyisobutyryl-CoA  (mitochondria)
   Genes: HADHA and EHHADH and ECHS1
   Evidence: PMID 10671535, 12467702

10. 3-Hydroxy-2-methylpropanoyl-CoA hydrolase, EC 3.1.2.4
   3-hydroxyisobutyryl-CoA + H2O => 3-hydroxyisobutyrate + CoA + H+  (mitochondria)
   Genes: HIBCH
   Evidence: PMID 11580916, 8188708, 8824301

11. 3-Hydroxy-2-methylpropanoate:NAD+ oxidoreductase, EC 1.1.1.31, 1.1.1.35
   3-hydroxyisobutyrate + NAD+ => 2-methyl-3-oxopropanoate + H+ + NADH  (mitochondria)
   Genes: HSD17B10 or HADH
   Evidence: PMID 10329704, 10989433, 16466957, 16794601, 6773478, 8313870, 8687463

12. MAR03761, EC 1.2.1.18
   2-methyl-3-oxopropanoate + CoA + NAD+ => (R)-methylmalonyl-CoA + H+ + NADH  (mitochondria)
   Genes: ALDH6A1
   Evidence: PMID 10989432, 2768248

13. (R)-Methylmalonyl-CoA CoA-carbonylmutase, EC 5.4.99.2
   (R)-methylmalonyl-CoA => succinyl-CoA  (mitochondria)
   Genes: MMUT
   Evidence: PMID 2453061, 6124211, 9285782

14. 2-Methyl-3-oxopropanoate:NAD+ oxidoreductase (CoA-propanoylating), EC 1.2.1.27
   2-methyl-3-oxopropanoate + CoA + NAD+ => CO2 + NADH + propanoyl-CoA  (mitochondria)
   Genes: ALDH6A1
   Evidence: PMID 10989432, 1527093, 2768248, 8120000

15. propanoyl-CoA:carbon-dioxide ligase (ADP-forming), EC 6.4.1.3
   ATP + HCO3- + propanoyl-CoA => ADP + H+ + methylmalonyl-CoA + Pi  (mitochondria)
   Genes: PCCB and PCCA
   Evidence: PMID 2740237, 6765947

16. (S)-methylmalonyl-CoA carboxy-lyase (propanoyl-CoA-forming), EC 4.1.1.9
   H+ + methylmalonyl-CoA => CO2 + propanoyl-CoA  (mitochondria)
   Genes: MLYCD

17. Propionyladenylate:CoA propionyltransferase, EC 6.2.1.1, 6.2.1.17
   AMP + H+ + propanoyl-CoA <=> CoA + propinol adenylate  (mitochondria)
   Genes: ACSS3
   Evidence: PMID 10843999, 1924964, 2009071, 2884217, 7341659

18. L-3-amino-isobutanoate:2-oxoglutarate aminotransferase, EC 2.6.1.22
   2-methyl-3-oxopropanoate + glutamate <=> AKG + L-3-amino-isobutanoate  (mitochondria)
   Genes: ABAT

19. L-Valine:2-oxoglutarate aminotransferase, EC 2.6.1.42
   AKG + valine => 3-methyl-2-oxobutyrate + glutamate  (mitochondria)
   Genes: BCAT2
   Evidence: PMID 12234469, 12504794, 8938168, 9681479, 974100

20. MAR03792, EC 2.6.1.22, 2.6.1.40
   2-methyl-3-oxopropanoate + glutamate <=> AKG + D-3-amino-isobutanoate  (mitochondria)
   Genes: ABAT
   Evidence: PMID 5773299

21. L-Leucine:2-oxoglutarate aminotransferase, EC 2.6.1.42
   AKG + isoleucine => 2-oxo-3-methylvalerate + glutamate  (mitochondria)
   Genes: BCAT2
   Evidence: PMID 12234469, 12504794, 8938168, 9681479, 974100

22. (S)-3-Methyl-2-oxopentanoate:[dihydrolipoyllysine-residue (2-methylpropanoyl)transferase] lipoyllysine 2-oxidoreductase (decarboxylating, acceptor-2-methylpropanoylating), EC 1.2.4.4
   2-oxo-3-methylvalerate + H+ + lipoamide => CO2 + S-(2-methylbutanoyl)-dihydrolipoamide  (mitochondria)
   Genes: BCKDHB and TMEM91 and BCKDHA
   Evidence: PMID 11839747, 12387880, 15576032

23. (S)-2-methylbutanoyl-CoA:enzyme N6-(dihydrolipoyl)lysine S-(2-methylbutanoyl)transferase, EC 2.3.1.168
   CoA + S-(2-methylbutanoyl)-dihydrolipoamide => 2-methylbutyryl-CoA + dihydrolipoamide  (mitochondria)
   Genes: DBT
   Evidence: PMID 1943690

24. L-Leucine:2-oxoglutarate aminotransferase, EC 2.6.1.42, 2.6.1.6
   AKG + leucine => 4-methyl-2-oxopentanoate + glutamate  (mitochondria)
   Genes: BCAT2
   Evidence: PMID 12234469, 12504794, 8938168, 9681479, 974100

25. 4-methyl-2-oxopentanoate:[dihydrolipoyllysine-residue (2-methylpropanoyl)transferase] lipoyllysine 2-oxidoreductase (decarboxylating, acceptor-2-methylpropanoylating), EC 1.2.4.4
   4-methyl-2-oxopentanoate + H+ + lipoamide => CO2 + S-(3-methylbutanoyl)-dihydrolipoamide  (mitochondria)
   Genes: BCKDHB and TMEM91 and BCKDHA
   Evidence: PMID 11839747, 12387880, 15576032

26. 3-methylbutanoyl-CoA:enzyme N6-(dihydrolipoyl)lysine S-(3-methylbutanoyl)transferase, EC 2.3.1.168
   CoA + S-(3-methylbutanoyl)-dihydrolipoamide => dihydrolipoamide + isovaleryl-CoA  (mitochondria)
   Genes: DBT
   Evidence: PMID 1943690

27. (S)-Methylmalonate semialdehyde:NAD+ oxidoreductase, EC 1.2.1.3, 1.2.3.1
   2-methyl-3-oxopropanoate + H2O + NAD+ => 2 H+ + methylmalonate + NADH  (mitochondria)
   Genes: ALDH3A2 or ALDH2 or ALDH1B1 or AOX1 or ALDH9A1 or ALDH7A1
   Evidence: PMID 10947204, 10989432, 1527093, 16683190, 8120000, 8155713, 8634152, 9787093

28. (S)-Methylmalonyl-CoA hydrolase, EC 3.1.2.17, 1.2.1.18
   CoA + H+ + methylmalonate => (R)-methylmalonyl-CoA + H2O  (mitochondria)
   Genes: ALDH6A1
   Evidence: PMID 3071714, 6885824

29. 3-Methylcrotonoyl-CoA:carbon-dioxide ligase (ADP-forming), EC 6.4.1.4
   3-methylcrotonyl-CoA + ATP + HCO3- => 3-methylglutaconyl-CoA + ADP + H+ + Pi  (mitochondria)
   Genes: MCCC1 and MCCC2
   Evidence: PMID 11401427

30. (S)-3-Hydroxy-3-methylglutaryl-CoA hydro-lyase (trans-3-methylglutaconyl-CoA-forming), EC 4.2.1.18
   3-methylglutaconyl-CoA + H2O <=> HMG-CoA  (mitochondria)
   Genes: AUH
   Evidence: PMID 3071703

31. (2S,3S)-3-Hydroxy-2-methylbutanoyl-CoA hydro-liase, EC 4.2.1.17
   H2O + tiglyl-CoA => (S)-3-hydroxy-2-methylbutyryl-CoA  (mitochondria)
   Genes: HADHA and EHHADH and ECHS1
   Evidence: PMID 10671535, 12467702

32. (2S,3S)-3-hydroxy-2-methylbutanoyl-CoA:NAD+ oxidoreductase, EC 1.1.1.178, 1.1.1.35
   (S)-3-hydroxy-2-methylbutyryl-CoA + NAD+ <=> 2-methylacetoacetyl-CoA + H+ + NADH  (mitochondria)
   Genes: HSD17B10 or HADH
   Evidence: PMID 10329704, 7639524, 8687463

33. acetyl-CoA:propanoyl-CoA 2-C-acetyltransferase, EC 2.3.1.16
   2-methylacetoacetyl-CoA + CoA => acetyl-CoA + propanoyl-CoA  (mitochondria)
   Genes: HADHA and HADHB and ACAA2
   Evidence: PMID 10064897, 1121274, 15043762, 2575092, 6378901, 7958339

34. (S)-Methylmalonate semialdehyde:oxygen oxidoreductase, EC 1.2.3.1
   2-methyl-3-oxopropanoate + H2O + O2 => H+ + H2O2 + methylmalonate  (cytosol)
   Genes: AOX1
   Evidence: PMID 11569919, 16143537